Lactobacillus pentosus DSM 20314 (Tjmoutinho/Lactobacillus): Lysine degradation
Organism: Lactiplantibacillus pentosus DSM 20314
4 reactions and 4 genes.
The model file names no subsystems; reactions are grouped by the subsystem or pathway that their identifiers have in BiGG, VMH, KEGG or MetaCyc, so a group may be only a fragment of its pathway.

1. L-3-Aminobutyryl-CoA ammonia-lyase, EC 4.3.1.14
   L-3-Aminobutyryl-CoA ⇌ NH3 + H+ + Crotonyl-CoA  (cytosol)
   Genes: 1423791_._3_._peg_._2656

2. Butanoyl-CoA:(acceptor) 2,3-oxidoreductase, EC 1.3.1.44, 1.3.8.1
   NADH + H+ + Crotonyl-CoA → NAD + Butyryl-CoA  (cytosol)
   Genes: 1423791_._3_._peg_._2447 or 1423791_._3_._peg_._2449

3. 6-Amino-2-oxohexanoate cyclation
   2-Oxo-6-aminocaproate → H2O + H+ + delta1-Piperideine-2-carboxylate  (cytosol)

4. N2-(D-1-carboxylethyl)-L-lysine:NADP+ oxidoreductase (L-lysine-forming), EC 1.5.1.16
   H2O + NADP + Lysopine ⇌ NADPH + Pyruvate + L-Lysine + H+  (cytosol)
   Genes: 1423791_._3_._peg_._743